AGORA2 Staphylococcus epidermidis VCU037: Xenobiotics metabolism
Organism: Staphylococcus epidermidis VCU037
32 reactions and 33 genes.

1. alcophosphamide:NAD+ oxidoreductase
   Aldophosphamide + H+ + NADH <-> Alcophosphamide + NAD+  (cytosol)
   Genes: SEVCU037_RS00540 or WP_001832329.1 or WP_001829310.1 or SEVCU037_RS07330

2. benzene-1,4-dicarboxylate, NADH:oxygen oxidoreductase
   1,4-Benzenedicarboxylic acid + H+ + NADH + O2 -> (3S,4R)-3,4-Dihydroxycyclohexa-1,5-diene-1,4-dicarboxylate + NAD+  (cytosol)
   Genes: EQW00_RS10435

3. 2-carboxybenzaldehyde dehydrogenase
   H2O + NAD+ + o-Formylbenzoic acid <-> 2 H+ + NADH + Phthalate  (cytosol)
   Genes: SEVCU037_RS09365 or EQW00_RS07295

4. Acetyl-CoA:chloramphenicol O3-acetyltransferase
   Acetyl-CoA + Chloramphenicol <-> Chloramphenicol 3-acetate + CoA  (cytosol)
   Genes: WP_001831747.1 or SEVCU037_RS05530

5. cis-3-Chloro-2-propene-1-ol:NAD+ oxidoreductase
   cis-3-Chloro-2-propene-1-ol + NAD+ <-> cis-3-Chloroallyl aldehyde + H+ + NADH  (cytosol)
   Genes: SEVCU037_RS07330 or WP_001829310.1 or SEVCU037_RS00540 or WP_001832329.1

6. Cyromazine hydrolase
   Cyclopropylmelamine + H2O + H+ <-> N-Cyclopropylammeline + Ammonium  (cytosol)
   Genes: SEVCU037_RS08440 or EQW00_RS06305

7. N-Cyclopropylammeline Hydrolase
   N-Cyclopropylammeline + H2O + H+ <-> N-Cyclopropylammelide + Ammonium  (cytosol)
   Genes: SEVCU037_RS08440 or EQW00_RS06305

8. N-Cyclopropylammelide Hydrolase
   N-Cyclopropylammelide + H2O + H+ <-> Cyanuric acid + Cyclopropylamine  (cytosol)
   Genes: SEVCU037_RS08440 or EQW00_RS06305

9. Malonyl-CoA:3,4-dichloroaniline N-malonyltransferase
   3,4-Dichloroaniline + Malonyl-CoA <-> N-(3,4-Dichlorophenyl)-malonamate + CoA  (cytosol)
   Genes: SEVCU037_RS06945 or EQW00_RS01395

10. Dichloromethane chloride-lyase (chloride-hydrolysing)
   Dichloromethane + H2O <-> 2 Hydrochloric Acid + formaldehyde  (cytosol)
   Genes: EQW00_RS09200 or SEVCU037_RS01085

11. formaldehyde:NAD+ oxidoreductase (mycothiol-formylating)
   formaldehyde + Mycothiol + NAD+ <-> H+ + NADH + S-Formylmycothiol  (cytosol)
   Genes: EQW00_RS07295 or SEVCU037_RS09365

12. 5,6-dihydro-5-fluorouracil amidohydrolase
   5,6-Dihydro-5-fluorouracil + H2O <-> alpha-Fluoro-beta-ureidopropionic acid + H+  (cytosol)
   Genes: SEVCU037_RS10235

13. 5-deoxy-5-fluorocytidine aminohydrolase
   5-Deoxy-5-fluorocytidine + H2O + H+ <-> 5-Deoxy-5-fluorouridine + Ammonium  (cytosol)
   Genes: SEVCU037_RS06305

14. ATP:5-fluorodeoxyuridine 5-phosphotransferase
   5-Fluorodeoxyuridine + ATP <-> 5-Fluorodeoxyuridine monophosphate + ADP  (cytosol)
   Genes: cysC

15. 5-fluorouridine monophosphate:diphosphate phospho-alpha-D-ribosyl-transferase
   5-Fluorouracil + H+ + 5-Phospho-alpha-D-ribose 1-diphosphate <-> 5-Fluorouridine monophosphate + Diphosphate  (cytosol)
   Genes: WP_001831721.1 or SEVCU037_RS06340

16. ATP:guanidinoethyyl-methyl-phosphate phosphotransferase
   ATP + Guanidinoethyl methyl phosphate <-> ADP + H+ + N-Phosphoguanidinoethyl methyl phosphate  (cytosol)
   Genes: SEVCU037_RS04850 or WP_002456043.1

17. Trichloroethanol:NAD+ Oxidoreductase, EC 1.1.1.1
   Chloral Hydrate + H+ + NADH -> Trichloroethanol + H2O + NAD+  (cytosol)
   Genes: SEVCU037_RS00540 or WP_001832329.1 or SEVCU037_RS07330 or WP_001829310.1

18. 4-Hydroxymethylsalicylaldehyde: NAD+ Oxidoreductase
   2-Hydroxy-4-hydroxymethyl-benzaldehyde + H2O + NAD+ <-> 4-Hydroxymethylsalicylate + 2 H+ + NADH  (cytosol)
   Genes: SEVCU037_RS09365 or EQW00_RS07295

19. 1-Hydroxy-2-naphthaldehyde: NAD+ Oxidoreductase
   1-Hydroxy-2-naphthaldehyde + H2O + NAD+ <-> 1-Hydroxy-2-naphthoate + 2 H+ + NADH  (cytosol)
   Genes: SEVCU037_RS09365 or EQW00_RS07295

20. 4-hydroxy-5-phenyltetrahydro-1,3-oxazin-2-one:NAD+ oxidoreductase
   4-Hydroxy-5-phenyltetrahydro-1,3-oxazin-2-one + NAD+ <-> 5-Phenyl-1,3-oxazinane-2,4-dione + H+ + NADH  (cytosol)
   Genes: SEVCU037_RS00540 or WP_001832329.1 or SEVCU037_RS07330 or WP_001829310.1

21. ATP:5-methyldeoxycytidine-5-phosphate phosphotransferase
   ATP + Deoxy-5-methylcytidylate <-> 5-Methyldeoxycytidine diphosphate + ADP  (cytosol)
   Genes: pyrH

22. 3-Methylsalicylaldehyde: NAD+ Oxidoreductase
   H2O + 2-Hydroxy-3-methylbenzaldehyde + NAD+ <-> 3-Methylsalicylate + 2 H+ + NADH  (cytosol)
   Genes: EQW00_RS07295 or SEVCU037_RS09365

23. 1-Naphthaldehyde: NAD+ Oxidoreductase
   1-Naphthaldehyde + H2O + NAD+ <-> alpha-Naphthoic acid + 2 H+ + NADH  (cytosol)
   Genes: SEVCU037_RS09365 or EQW00_RS07295

24. 2-Naphthaldehyde: NAD+ Oxidoreductase
   2-Naphthaldehyde + H2O + NAD+ <-> beta-Naphthoic acid + 2 H+ + NADH  (cytosol)
   Genes: EQW00_RS07295 or SEVCU037_RS09365

25. Penicillin hydrolase
   H2O + Penicillin <-> H+ + Penicilloic acid  (cytosol)
   Genes: SEVCU037_RS10235

26. Pentanamide amidohydrolase
   H2O + Pentanamide <-> Valeric Acid + Ammonium  (cytosol)
   Genes: pxpB or EQW00_RS06230 or EQW00_RS10175 or EQW00_RS10180

27. Penicillin G Hydrolase
   H2O + Penicillin G -> Benzylpenicilloic acid + H+  (cytosol)
   Genes: SEVCU037_RS10235

28. 2-phenyl-1,3-propanediol monocarbamate:NAD+ oxidoreductase
   2-Phenyl-1,3-propanediol monocarbamate + NAD+ <-> 3-Carbamoyl-2-phenylpropionaldehyde + H+ + NADH  (cytosol)
   Genes: WP_001832329.1 or SEVCU037_RS00540 or SEVCU037_RS07330 or WP_001829310.1

29. ATP:streptomycin 6-phosphotransferase
   ATP + Streptomycin <-> ADP + Streptomycin 6-phosphate  (cytosol)
   Genes: SEVCU037_RS00205 or SEVCU037_RS00210

30. trans-3-Chloro-2-propene-1-ol:NAD+ oxidoreductase
   NAD+ + trans-3-Chloro-2-propene-1-ol <-> H+ + NADH + trans-3-Chloroallyl aldehyde  (cytosol)
   Genes: WP_001829310.1 or SEVCU037_RS07330 or WP_001832329.1 or SEVCU037_RS00540

31. 6-thioinosine 5-monophosphate:NAD+ oxidoreductase
   6-Thioinosine 5-monophosphate + H2O + NAD+ <-> 6-Thioxanthine 5-monophosphate + H+ + NADH  (cytosol)
   Genes: guaB

32. ATP:viomycin O-phosphotransferase
   ATP + Viomycin <-> ADP + H+ + O-Phosphoviomycin  (cytosol)
   Genes: WP_001830377.1 or SEVCU037_RS08535 or EQW00_RS06400

Genes: SEVCU037_RS00540, WP_001832329.1, WP_001829310.1, SEVCU037_RS07330, EQW00_RS10435, SEVCU037_RS09365, EQW00_RS07295, WP_001831747.1, SEVCU037_RS05530, SEVCU037_RS08440, EQW00_RS06305, SEVCU037_RS06945, EQW00_RS01395, EQW00_RS09200, SEVCU037_RS01085, SEVCU037_RS10235, SEVCU037_RS06305, cysC, WP_001831721.1, SEVCU037_RS06340, SEVCU037_RS04850, WP_002456043.1, pyrH, pxpB, EQW00_RS06230, EQW00_RS10175, EQW00_RS10180, SEVCU037_RS00205, SEVCU037_RS00210, guaB, WP_001830377.1, SEVCU037_RS08535, EQW00_RS06400